One subsystem of I2M19 (sirno/niche_expansion_data), a genome-scale metabolic model of an organism or community that the file does not name: 3 reactions and 4 genes.
The model file names no subsystems; reactions are grouped by the subsystem or pathway that their identifiers have in BiGG, VMH, KEGG or MetaCyc, so a group may be only a fragment of its pathway.

reaction | equation | compartment | EC | gene rule | PMID
Acyl-CoA dehydrogenase (butanoyl-CoA) | Crotonoyl-CoA + H+ + NADH => Butanoyl-CoA + NAD+ | cytosol | 1.3.99.2 | SEED_fig_6666666_304706_peg_286 or SEED_fig_6666666_304706_peg_883 or SEED_fig_6666666_304706_peg_953 | -
Acyl-CoA dehydrogenase (hexanoyl-CoA) | H+ + Trans-Hex-2-enoyl-CoA + NADH => Hexanoyl-CoA (n-C6:0CoA) + NAD+ | cytosol | 1.3.1.44 | SEED_fig_6666666_304706_peg_286 | -
Fatty acid  CoA ligase  tetradecanoate | ATP + CoA + Tetradecanoate (n-C14:0) => AMP + Diphosphate + Tetradecanoyl-CoA (n-C14:0CoA) | cytosol | - | SEED_fig_6666666_304706_peg_1206 | -

Genes: SEED_fig_6666666_304706_peg_286, SEED_fig_6666666_304706_peg_883, SEED_fig_6666666_304706_peg_953, SEED_fig_6666666_304706_peg_1206

Subsystem: Fatty Acid Degradation